One subsystem of AGORA2 Bacillus thuringiensis serovar finitimus YBT 020, a genome-scale metabolic model of Bacillus thuringiensis serovar finitimus YBT 020, version 2.01: 11 reactions and 14 genes.

1. (R)-3-Hydroxybutanoyl-CoA:NADP+ oxidoreductase
   (R)-3-hydroxybutanoyl-CoA(4-) + NADP+ <-> Acetoacetyl-CoA + H+ + NADPH  (cytosol)
   Genes: YBT020_RS07600
   MetaNetX MNXR11014

2. Formate Dehydrogenase, EC 1.2.1.2
   Formate + NAD+ -> CO2 + NADH  (cytosol)
   Genes: (YBT020_RS17720 or YBT020_RS03585) or (YBT020_RS17705 or YBT020_RS03575)
   Rhea 15988; KEGG R00519; MetaNetX MNXR99475

3. glu-L[c]:ferredoxin oxidoreductase (transaminating), EC 1.4.7.1
   Oxidized ferredoxin + 2 L-glutamate <-> 2-Oxoglutarate + Reduced ferredoxin + L-glutamine  (cytosol)
   Genes: 930170.3.3549_5.peg
   MetaNetX MNXR35431

4. Glyoxylate synthase, reversible, EC 2.3.3.9
   CoA + H+ + L-malate <-> Acetyl-CoA + glyoxylate + H2O  (cytosol)
   Genes: 930170.3.1234_44.peg
   MetaNetX MNXR3388

5. Glyoxylate Oxidase
   glyoxylate + H2O + NAD+ -> 2 H+ + NADH + oxalate(2-)  (cytosol)
   Genes: YBT020_RS07445 or YBT020_RS17625
   MetaNetX MNXR100304

6. Glycolate dehydrogenase (NAD), EC 1.1.1.26
   glyoxylate + H+ + NADH -> glycolate + NAD+  (cytosol)
   Genes: (YBT020_RS08110 or YBT020_RS24450) and (YBT020_RS24450 or YBT020_RS08110)
   MetaNetX MNXR2759

7. Glycolate oxidase, EC 1.1.3.15
   glycolate + O2 -> glyoxylate + Hydrogen peroxide  (cytosol)
   Genes: unknown gene and YBT020_RS07500
   Rhea 25314; KEGG R00475; MetaNetX MNXR100338

8. Glycolate Dehydrogenase (NADP), EC 1.1.1.79
   glyoxylate + H+ + NADPH -> glycolate + NADP+  (cytosol)
   Genes: (YBT020_RS24450 or YBT020_RS08110) and (YBT020_RS08110 or YBT020_RS24450)
   Rhea 10995; KEGG R00465; MetaNetX MNXR100332

9. Phosphoglycolate Phosphatase, EC 3.1.3.18
   2-phosphonatoglycolate(3-) + H2O -> glycolate + phosphate  (cytosol)
   Genes: YBT020_RS11740
   MetaNetX MNXR4193

10. tartronate semialdehyde reductase irreversible
   2-Hydroxy-3-oxopropanoate + H+ + NADH -> D-glycerate + NAD+  (cytosol)
   Genes: YBT020_RS20105

11. tartronate semialdehyde reductase, NADP, EC 1.1.1.60
   2-Hydroxy-3-oxopropanoate + H+ + NADPH <-> D-glycerate + NADP+  (cytosol)
   Genes: YBT020_RS20105
   MetaNetX MNXR6034

Genes: YBT020_RS07600, YBT020_RS17720, YBT020_RS03585, YBT020_RS17705, YBT020_RS03575, 930170.3.3549_5.peg, YBT020_RS07445, YBT020_RS17625, 930170.3.1234_44.peg, YBT020_RS08110, YBT020_RS24450, YBT020_RS07500, YBT020_RS11740, YBT020_RS20105

Subsystem: Glyoxylate and dicarboxylate metabolism